JB_bin_30_pep (JianfengLiu1/Biohydrogen_GEMs_iMeta): Exchange and demand reactions
Organism: an organism or community that the file does not name
4 reactions.

Boundary reactions, extracellular space, both ways: Acetoacetate; D-Galacturonate; Oxalate; Propanoyl phosphate.